azospira_genomic (mishakula-group/community_sampling): L-homocysteine biosynthesis
Organism: an organism or community that the file does not name
3 reactions and 7 genes.
The model file names no subsystems; reactions are grouped by the subsystem or pathway that their identifiers have in BiGG, VMH, KEGG or MetaCyc, so a group may be only a fragment of its pathway.

1. O-acetyl-L-homoserine:methanethiol 3-amino-3-carboxypropyltransferase (oryzae_AHSERL_oryzae_c), EC 2.5.1.49
   MTTL0 [oryzae_c] + O-Acetyl-L-homoserine0 [oryzae_c] + 0.01 oryzae_AHSERL_oryzae_c upper bound [fraction_reaction] → H+0 [oryzae_c] + L-Methionine0 [oryzae_c] + Acetate0 [oryzae_c]
   Genes: oryzae_NC_016616_1_2159403_2158144 or oryzae_NC_016616_1_2389792_2388530 or oryzae_NC_016616_1_3231349_3232611 or oryzae_NC_016616_1_3419943_3418756

2. O-acetyl-L-homoserine:hydrogen sulfide S-(3-amino-3-carboxypropyl)transferase (oryzae_AHHST_oryzae_c), EC 2.5.1.49
   O-Acetyl-L-homoserine0 [oryzae_c] + H2S0 [oryzae_c] + 0.01 oryzae_AHHST_oryzae_c upper bound [fraction_reaction] → Acetate0 [oryzae_c] + Homocysteine0 [oryzae_c]
   Genes: oryzae_NC_016616_1_2159403_2158144 or oryzae_NC_016616_1_2389792_2388530 or oryzae_NC_016616_1_3231349_3232611 or oryzae_NC_016616_1_3419943_3418756

3. O3-acetyl-L-serine:thiosulfate 2-amino-2-carboxyethyltransferase (reducing, L-cysteine-forming) (oryzae_AHSERL4_oryzae_c), EC 2.5.1.47
   H2S2O30 [oryzae_c] + O-Acetyl-L-serine0 [oryzae_c] + trdrd0 [oryzae_c] + 0.01 oryzae_AHSERL4_oryzae_c upper bound [fraction_reaction] → H+0 [oryzae_c] + Acetate0 [oryzae_c] + L-Cysteine0 [oryzae_c] + Sulfite0 [oryzae_c] + trdox0 [oryzae_c]
   Genes: oryzae_NC_016616_1_2065895_2066398 or oryzae_NC_016616_1_2159403_2158144 or oryzae_NC_016616_1_2389792_2388530 or oryzae_NC_016616_1_2672765_2673703 or oryzae_NC_016616_1_3231349_3232611 or oryzae_NC_016616_1_3419943_3418756 or oryzae_NC_016616_1_3443001_3443924

Genes: oryzae_NC_016616_1_2159403_2158144, oryzae_NC_016616_1_2389792_2388530, oryzae_NC_016616_1_3231349_3232611, oryzae_NC_016616_1_3419943_3418756, oryzae_NC_016616_1_2065895_2066398, oryzae_NC_016616_1_2672765_2673703, oryzae_NC_016616_1_3443001_3443924